Cholesterol metabolism in Lactobacillus jensenii 115 3 CHN
Subsystem of AGORA2 Lactobacillus jensenii 115 3 CHN, a genome-scale metabolic model of Lactobacillus jensenii 115 3 CHN, version 2.01. It holds 3 reactions and 2 genes.
Reactions are grouped by the subsystem they have in other AGORA2 strains.

reaction | equation | compartment | EC | gene rule | PMID
Dimethylallyltranstransferase | Dimethylallyl diphosphate + Isopentenyl diphosphate -> Geranyl diphosphate + Diphosphate | cytoplasm | 2.5.1.1 | unknown genes and HMPREF0974_RS01295 and unknown gene | -
Geranyltranstransferase | Geranyl diphosphate + Isopentenyl diphosphate -> Farnesyl diphosphate + Diphosphate | cytoplasm | 2.5.1.10 | (unknown gene and HMPREF0974_RS01295 and unknown genes or HMPREF0974_RS01295 | -
Farnesyltranstransferase (Trans, Trans, Cis-Geranylgeranyl Diphosphate-Generating) | Farnesyl diphosphate + Isopentenyl diphosphate -> Diphosphate + trans,trans,cis-Geranylgeranyl diphosphate | cytoplasm | 2.5.1.- | HMPREF0974_RS00985 | -